# Pyrimidine Deoxyribonucleosides Degradation (SMP0509669)

Organism: Escherichia coli DORA_B_14
Category: Metabolite Pathway / Metabolic
Propagated by homology from SMP0002075

## Summary
The degradation of deoxycytidine starts with deoxycytidine being introduced into the cytosol through either a nupG or nupC symporter. Once inside, it can can be degrade through water,a hydrogen ion and a deoxycytidien deaminsa resultin in the release of a ammonium and a a deoxyuridine. The deoxyuridine is then degraded through a uracil phosphorylase resulting in the release of a deoxyribose 1-phosphate and a uracil. The degradation of thymidine starts with thymidine being introduced into the cytosol through either a nupG or nupC symporter. Thymidine is then degrades through a phosphorylase resulting in the release of a thymine and a deoxyribose 1-phosphate.

## References
PMID 7610040, PMID 9278503, PMID 16738553, PMID 2575702, PMID 1567863, PMID 8022285, PMID 9205837, PMID 3311747